Cardiolipin Biosynthesis CL(15:0/15:0/a-17:0/25:0) (SMP0204522)

Organism: Homo sapiens
Category: Metabolite Pathway / Metabolic

Summary:
Cardiolipin (CL) is an important component of the inner mitochondrial membrane where it constitutes about 20% of the total lipid composition. It is essential for the optimal function of numerous enzymes that are involved in mitochondrial energy metabolism (Wikipedia). Cardiolipin biosynthesis occurs mainly in the mitochondria, but there also exists an alternative synthesis route for CDP-diacylglycerol that takes place in the endoplasmic reticulum. This second route may supplement this pathway. All membrane-localized enzymes are coloured dark green in the image. First, dihydroxyacetone phosphate (or glycerone phosphate) from glycolysis is used by the cytosolic enzyme glycerol-3-phosphate dehydrogenase [NAD(+)] to synthesize sn-glycerol 3-phosphate. Second, the mitochondrial outer membrane enzyme glycerol-3-phosphate acyltransferase esterifies an acyl-group to the sn-1 position of sn-glycerol 3-phosphate to form 1-acyl-sn-glycerol 3-phosphate (lysophosphatidic acid or LPA). Third, the enzyme 1-acyl-sn-glycerol-3-phosphate acyltransferase converts LPA into phosphatidic acid (PA or 1,2-diacyl-sn-glycerol 3-phosphate) by esterifying an acyl-group to the sn-2 position of the glycerol backbone. PA is then transferred to the inner mitochondrial membrane to continue cardiolipin synthesis. Fourth, magnesium-dependent phosphatidate cytidylyltransferase catalyzes the conversion of PA into CDP-diacylglycerol. Fifth, CDP-diacylglycerol--glycerol-3-phosphate 3-phosphatidyltransferase synthesizes phosphatidylglycerophosphate (PGP). Sixth, phosphatidylglycerophosphatase and protein-tyrosine phosphatase dephosphorylates PGP to form phosphatidylglycerol (PG). Last, cardiolipin synthase catalyzes the synthesis of cardiolipin by transferring a phosphatidyl group from a second CDP-diacylglycerol to PG. It requires a divalent metal cation cofactor.

References:
PMID 16678169, PMID 21173190, PMID 22409430, PMID 18238778, PMID 24549054, PMID 7772607, PMID 14702039, PMID 17974005